# Biosynthesis of nucleotide sugars - Asticcacaulis sp. ZE23SCel15
KEGG pathway asti01250
Organism: Asticcacaulis sp. ZE23SCel15 (Prokaryotes > Bacteria > Alphaproteobacteria > Asticcacaulis)
Derived from the reference map by orthology, which does not show that the pathway is active here.
Class: Pathway map

[UDP-MurNAc biosynthesis, Fru-6P => UDP-MurNAc (module M00995, complete in this genome)]
(1) D-Fructose 6-phosphate => D-Glucosamine 6-phosphate. L-Glutamine + D-Fructose 6-phosphate <=> L-Glutamate + D-Glucosamine 6-phosphate (R00768, EC 2.6.1.16). Catalysed by glutamine---fructose-6-phosphate transaminase (isomerizing): Q1W73_05580, glmS (Q1W73_05745), Q1W73_10240.
(2) D-Glucosamine 6-phosphate => alpha-D-Glucosamine 1-phosphate. alpha-D-Glucosamine 1-phosphate <=> D-Glucosamine 6-phosphate (R02060, EC 5.4.2.10). Catalysed by phosphoglucosamine mutase: glmM (Q1W73_05750).
(3) alpha-D-Glucosamine 1-phosphate => N-Acetyl-alpha-D-glucosamine 1-phosphate. Acetyl-CoA + alpha-D-Glucosamine 1-phosphate <=> CoA + N-Acetyl-alpha-D-glucosamine 1-phosphate (R05332, EC 2.3.1.157). Catalysed by bifunctional UDP-N-acetylglucosamine pyrophosphorylase / glucosamine-1-phosphate N-acetyltransferase: glmU (Q1W73_14790).
(4) N-Acetyl-alpha-D-glucosamine 1-phosphate => UDP-N-acetyl-alpha-D-glucosamine. UTP + N-Acetyl-alpha-D-glucosamine 1-phosphate <=> Diphosphate + UDP-N-acetyl-alpha-D-glucosamine (R00416, EC 2.7.7.23). Catalysed by bifunctional UDP-N-acetylglucosamine pyrophosphorylase / glucosamine-1-phosphate N-acetyltransferase: glmU.
(5) UDP-N-acetyl-alpha-D-glucosamine => UDP-N-acetyl-3-(1-carboxyvinyl)-D-glucosamine. Phosphoenolpyruvate + UDP-N-acetyl-alpha-D-glucosamine <=> UDP-N-acetyl-3-(1-carboxyvinyl)-D-glucosamine + Orthophosphate (R00660, EC 2.5.1.7). Catalysed by UDP-N-acetylglucosamine 1-carboxyvinyltransferase: murA (Q1W73_17320).
(6) UDP-N-acetyl-3-(1-carboxyvinyl)-D-glucosamine => UDP-N-acetylmuramate. UDP-N-acetylmuramate + NAD+ <=> UDP-N-acetyl-3-(1-carboxyvinyl)-D-glucosamine + NADH + H+ (R03191, EC 1.3.1.98). Catalysed by UDP-N-acetylmuramate dehydrogenase: murB (Q1W73_08450). Alternatively: UDP-N-acetylmuramate + NADP+ <=> UDP-N-acetyl-3-(1-carboxyvinyl)-D-glucosamine + NADPH + H+ (R03192, EC 1.3.1.98). Catalysed by UDP-N-acetylmuramate dehydrogenase: murB.

[dTDP-L-Rha biosynthesis, Glc-1P => dTDP-L-Rha (module M00793, complete in this genome)]
(1) D-Glucose 1-phosphate => dTDP-glucose. dTTP + D-Glucose 1-phosphate <=> Diphosphate + dTDP-glucose (R02328, EC 2.7.7.24). Catalysed by glucose-1-phosphate thymidylyltransferase: rfbA (Q1W73_06110).
(2) dTDP-glucose => dTDP-4-oxo-6-deoxy-D-glucose. dTDP-glucose <=> dTDP-4-oxo-6-deoxy-D-glucose + H2O (R06513, EC 4.2.1.46). Catalysed by dTDP-glucose 4,6-dehydratase: rfbB (Q1W73_06120).
(3) dTDP-4-oxo-6-deoxy-D-glucose <=> dTDP-4-dehydro-beta-L-rhamnose (R06514, EC 5.1.3.13). Catalysed by dTDP-4-dehydrorhamnose 3,5-epimerase: rfbC (Q1W73_06125), rfbC (Q1W73_17065).
(4) dTDP-4-dehydro-beta-L-rhamnose => dTDP-L-rhamnose. dTDP-L-rhamnose + NADP+ <=> dTDP-4-dehydro-beta-L-rhamnose + NADPH + H+ (R02777, EC 1.1.1.133). Catalysed by dTDP-4-dehydrorhamnose reductase: rfbD (Q1W73_06115).

[UDP-Glc biosynthesis, Glc => UDP-Glc (module M00549, complete in this genome)]
(1) alpha-D-Glucose => alpha-D-Glucose 6-phosphate. ATP + alpha-D-Glucose <=> ADP + alpha-D-Glucose 6-phosphate (R01786, EC 2.7.1.2). Catalysed by glucokinase: Q1W73_01465, Q1W73_04325, Q1W73_05540.
(2) alpha-D-Glucose 6-phosphate => D-Glucose 1-phosphate. D-Glucose 1-phosphate <=> alpha-D-Glucose 6-phosphate (R00959, EC 5.4.2.2). Catalysed by phosphomannomutase / phosphoglucomutase: Q1W73_06215.
(3) D-Glucose 1-phosphate => UDP-glucose. UTP + D-Glucose 1-phosphate <=> Diphosphate + UDP-glucose (R00289, EC 2.7.7.9). Catalysed by UTP--glucose-1-phosphate uridylyltransferase: Q1W73_06220.

[GDP-Man biosynthesis, Fru-6P => GDP-Man (module M01000, complete in this genome)]
(1) D-Fructose 6-phosphate <=> D-Mannose 6-phosphate. D-Mannose 6-phosphate <=> D-Fructose 6-phosphate (R00772, EC 5.3.1.8). Catalysed by mannose-1-phosphate guanylyltransferase / mannose-6-phosphate isomerase: Q1W73_06210; mannose-6-phosphate isomerase: Q1W73_06205.
(2) D-Mannose 6-phosphate <=> D-Mannose 1-phosphate (R01818, EC 5.4.2.8). Catalysed by phosphomannomutase / phosphoglucomutase: Q1W73_06215.
(3) D-Mannose 1-phosphate => GDP-mannose. GTP + D-Mannose 1-phosphate <=> Diphosphate + GDP-mannose (R00885, EC 2.7.7.13). Catalysed by mannose-1-phosphate guanylyltransferase / mannose-6-phosphate isomerase: Q1W73_06210.

[GDP-L-Fuc biosynthesis, GDP-Man => GDP-L-Fuc (module M01016, complete in this genome)]
(1) GDP-mannose => GDP-4-dehydro-6-deoxy-D-mannose. GDP-mannose <=> GDP-4-dehydro-6-deoxy-D-mannose + H2O (R00888, EC 4.2.1.47). Catalysed by GDPmannose 4,6-dehydratase: gmd (Q1W73_06095).
(2) GDP-4-dehydro-6-deoxy-D-mannose => GDP-L-fucose. GDP-L-fucose + NADP+ <=> GDP-4-dehydro-6-deoxy-D-mannose + NADPH + H+ (R05692, EC 1.1.1.271). Catalysed by GDP-L-fucose synthase: Q1W73_06090.

[UDP-GlcA/GalA biosynthesis, UDP-Glc => UDP-GlcA => UDP-GalA (module M00999, complete in this genome)]
(1) UDP-glucose => UDP-glucuronate. UDP-glucose + H2O + 2 NAD+ <=> UDP-glucuronate + 2 NADH + 2 H+ (R00286, EC 1.1.1.22). Catalysed by UDPglucose 6-dehydrogenase: Q1W73_06235.
(2) UDP-glucuronate <=> UDP-D-galacturonate (R01385, EC 5.1.3.6). Catalysed by UDP-glucuronate 4-epimerase: Q1W73_07795.

[UDP-MurNAc biosynthesis, anhMurNAc => UDP-MurNAc (module M00996, partly present)]
(1) 1,6-Anhydro-N-acetyl-beta-muramate => N-Acetylmuramic acid 6-phosphate. ATP + 1,6-Anhydro-N-acetyl-beta-muramate + H2O <=> ADP + N-Acetylmuramic acid 6-phosphate (R12755, EC 2.7.1.170). Catalysed by anhydro-N-acetylmuramic acid kinase: Q1W73_12030.
(2) N-Acetylmuramic acid 6-phosphate => N-Acetylmuramate. Reaction R11785. No gene is listed for this step.
(3) N-Acetylmuramate => N-Acetylmuramic acid alpha-1-phosphate. N-Acetylmuramate + ATP <=> N-Acetylmuramic acid alpha-1-phosphate + ADP (R11024, EC 2.7.1.221). Catalysed by N-acetylmuramate 1-kinase: Q1W73_04380.
(4) N-Acetylmuramic acid alpha-1-phosphate => UDP-N-acetylmuramate. N-Acetylmuramic acid alpha-1-phosphate + UTP <=> UDP-N-acetylmuramate + Diphosphate (R11025, EC 2.7.7.99). Catalysed by N-acetyl-alpha-D-muramate 1-phosphate uridylyltransferase: Q1W73_04375.

[CMP-KDO biosynthesis, ribulose-5P => CMP-KDO (module M00063, partly present)]
(1) D-Ribulose 5-phosphate => D-Arabinose 5-phosphate. D-Arabinose 5-phosphate <=> D-Ribulose 5-phosphate (R01530, EC 5.3.1.13). Catalysed by arabinose-5-phosphate isomerase: Q1W73_05960.
(2) D-Arabinose 5-phosphate => 3-Deoxy-D-manno-octulosonate 8-phosphate. Reaction R03254. No gene is listed for this step.
(3) 3-Deoxy-D-manno-octulosonate 8-phosphate => 3-Deoxy-D-manno-octulosonate. Reaction R03350. No gene is listed for this step.
(4) 3-Deoxy-D-manno-octulosonate => CMP-3-deoxy-D-manno-octulosonate. CTP + 3-Deoxy-D-manno-octulosonate <=> Diphosphate + CMP-3-deoxy-D-manno-octulosonate (R03351, EC 2.7.7.38). Catalysed by 3-deoxy-manno-octulosonate cytidylyltransferase (CMP-KDO synthetase): Q1W73_02625.

[Further reactions]
* UDP-N-acetyl-alpha-D-glucosamine => UDP-2-acetamido-2,6-dideoxy-beta-L-arabino-hexos-4-ulose. UDP-N-acetyl-alpha-D-glucosamine <=> UDP-2-acetamido-2,6-dideoxy-beta-L-arabino-hexos-4-ulose + H2O (R09697, EC 4.2.1.115). Catalysed by UDP-N-acetylglucosamine 4,6-dehydratase: pseB (Q1W73_03905).
* N-Acetyl-D-mannosamine 6-phosphate => N-Acetylneuraminate 9-phosphate. N-Acetylneuraminate 9-phosphate + Orthophosphate <=> N-Acetyl-D-mannosamine 6-phosphate + Phosphoenolpyruvate + H2O (R04435, EC 2.5.1.56). Catalysed by N-acetylneuraminate synthase: Q1W73_06370.
* Pseudaminic acid => CMP-pseudaminic acid. Pseudaminic acid + CTP <=> CMP-pseudaminic acid + Diphosphate (R09843, EC 2.7.7.81). Catalysed by pseudaminic acid cytidylyltransferase: pseF (Q1W73_03890).
* D-Glucose 1-phosphate => CDP-glucose. CTP + D-Glucose 1-phosphate <=> Diphosphate + CDP-glucose (R00956, EC 2.7.7.33). Catalysed by glucose-1-phosphate cytidylyltransferase: rfbF (Q1W73_17055).
* UDP-2-acetamido-2-deoxy-alpha-D-ribo-hex-3-uluronate => UDP-2-acetamido-3-amino-2,3-dideoxy-alpha-D-glucuronate. UDP-2-acetamido-2-deoxy-alpha-D-ribo-hex-3-uluronate + L-Glutamate <=> UDP-2-acetamido-3-amino-2,3-dideoxy-alpha-D-glucuronate + 2-Oxoglutarate (R10141, EC 2.6.1.98). Catalysed by UDP-2-acetamido-2-deoxy-ribo-hexuluronate aminotransferase: Q1W73_03825.
* N-Acetyl-D-mannosamine => N-Acetylneuraminate. N-Acetylneuraminate + Orthophosphate <=> N-Acetyl-D-mannosamine + Phosphoenolpyruvate + H2O (R01804, EC 2.5.1.56). Catalysed by N-acetylneuraminate synthase: Q1W73_06370.
* UDP-glucuronate => UDP-D-xylose. UDP-glucuronate <=> UDP-D-xylose + CO2 (R01384, EC 4.1.1.35). Catalysed by UDP-glucuronate decarboxylase: Q1W73_06230.
* UDP-glucose <=> UDP-alpha-D-galactose (R00291, EC 5.1.3.2). Catalysed by UDP-glucose 4-epimerase: galE (Q1W73_06225).
* alpha-D-Glucose 6-phosphate <=> D-Fructose 6-phosphate (R13199, EC 5.3.1.9). Catalysed by glucose-6-phosphate isomerase: pgi (Q1W73_03120).
* N-Acetyl-D-glucosamine => N-Acetyl-alpha-D-glucosamine 1-phosphate. N-Acetyl-D-glucosamine + ATP <=> N-Acetyl-alpha-D-glucosamine 1-phosphate + ADP (R08968, EC 2.7.1.162, 2.7.1.-). Catalysed by N-acetylmuramate 1-kinase: Q1W73_04380.
* D-Fructose => D-Fructose 6-phosphate. ATP + D-Fructose <=> ADP + D-Fructose 6-phosphate (R00760, EC 2.7.1.4). Catalysed by fructokinase: Q1W73_03290, Q1W73_07970, Q1W73_13730.

[Modules complete in this genome]
* UDP-Glc biosynthesis, Glc => UDP-Glc (M00549)
* dTDP-L-Rha biosynthesis, Glc-1P => dTDP-L-Rha (M00793)
* UDP-GlcNAc biosynthesis, prokaryotes, Fru-6P => UDP-GlcNAc (M00909)
* UDP-MurNAc biosynthesis, Fru-6P => UDP-MurNAc (M00995)
* GDP-L-Fuc biosynthesis, GDP-Man => GDP-L-Fuc (M01016)
* UDP-GlcA/GalA biosynthesis, UDP-Glc => UDP-GlcA => UDP-GalA (M00999)
* GDP-Man biosynthesis, Fru-6P => GDP-Man (M01000)
